Oscillatoria_sp__PCC_10802_net_KBase_model (jackmeersman/ComputationalBiologyResearch): Exchange and demand reactions
Organism: Kamptonema formosum PCC 10802
81 reactions.

Boundary reactions, extracellular_0, both ways: H+; Adenosine; Nitrite; Pb; L-alanylglycine; Deoxyuridine; ala-L-Thr-L; PPi; ala-L-glu-L; Cd2+; Inosine; H2O; L-Glutamate; Na+; Cytidine; Ca2+; Cu2+; L-Leucine; Thymidine; Cys-Gly; NH3; Fe2+; Gly-Met; Phosphate; Deoxyadenosine; Zn2+; fe3; Uridine; ala-L-asp-L; Deoxycytidine; Gly-Phe; Spermidine; Gly-Cys; Deoxyguanosine; Putrescine; Gly-Gln; Deoxyinosine; Amylotriose; Mg; K+; Thyminose; Maltose; L-Lactate; Arsenate; BET; Gly-Tyr; Sulfate; L-Proline; Co2+; Cl-; Hg2+; Ala-Leu; Aminoethanol; gly-asp-L; Nitrate; D-Ribose; HYXN; gly-pro-L; H2S2O3; Maltohexaose; Gly-Leu; L-Isoleucine; BIOT; Mn2+; O2; gly-glu-L; Ala-Gln; Arsenite; met-L-ala-L; L-Valine; gly-asn-L; Ala-His; CO2; meso-2,6-Diaminopimelate; ocdca; ddca; 4-Hydroxybenzoate; Myristic acid; Thiamine phosphate.
Boundary reactions, cytosol_0, both ways: glycogen(n-1); Biomass.